A KEGG organism pathway
Organism: Diaphorobacter sp. JS3051 (Prokaryotes > Bacteria > Betaproteobacteria > Diaphorobacter)
Derived from the reference map by orthology, which does not show that the pathway is active here.
Only part of this genome's gene assignments is listed here.

Reaction sequence 1 (genes listed for only part of it)
1. Phosphoenolpyruvate + D-Erythrose 4-phosphate => 2-Dehydro-3-deoxy-D-arabino-heptonate 7-phosphate. Reaction R01826.
2. 2-Dehydro-3-deoxy-D-arabino-heptonate 7-phosphate => 3-Dehydroquinate. 2-Dehydro-3-deoxy-D-arabino-heptonate 7-phosphate <=> 3-Dehydroquinate + Orthophosphate (R03083, EC 4.2.3.4). Catalysed by 3-dehydroquinate synthase: aroB (I3K84_09380).
3. 3-Dehydroquinate <=> 3-Dehydroshikimate. 3-Dehydroquinate <=> 3-Dehydroshikimate + H2O (R03084, EC 4.2.1.10). Catalysed by 3-dehydroquinate dehydratase II: aroQ (I3K84_02080).
4. 3-Dehydroshikimate <=> Shikimate. Shikimate + NADP+ <=> 3-Dehydroshikimate + NADPH + H+ (R02413, EC 1.1.1.25). Catalysed by shikimate dehydrogenase: aroE (I3K84_16310).
5. Shikimate => Shikimate 3-phosphate. Reaction R02412.
6. Shikimate 3-phosphate <=> 5-O-(1-Carboxyvinyl)-3-phosphoshikimate. Reaction R03460.
7. 5-O-(1-Carboxyvinyl)-3-phosphoshikimate => Chorismate. 5-O-(1-Carboxyvinyl)-3-phosphoshikimate <=> Chorismate + Orthophosphate (R01714, EC 4.2.3.5). Catalysed by chorismate synthase: aroC (I3K84_02325).

Reaction sequence 2 (genes listed for only part of it)
1. Chorismate <=> Prephenate (R01715, EC 5.4.99.5). Catalysed by chorismate mutase / prephenate dehydratase: pheA (I3K84_05925).
2. Prephenate => Phenylpyruvate. Prephenate <=> Phenylpyruvate + H2O + CO2 (R01373, EC 4.2.1.51). Catalysed by chorismate mutase / prephenate dehydratase: pheA.
3. Phenylpyruvate <=> L-Phenylalanine. Reaction R00694.

Further reactions
* L-Arogenate => L-Phenylalanine. L-Arogenate <=> L-Phenylalanine + H2O + CO2 (R00691, EC 4.2.1.51). Catalysed by chorismate mutase / prephenate dehydratase: pheA.

The pathway described above: Phenylalanine, tyrosine and tryptophan biosynthesis - Diaphorobacter sp. JS3051
KEGG pathway dis00400
Class: Metabolism > Amino acid metabolism

Modules complete in this genome
* Shikimate pathway, phosphoenolpyruvate + erythrose-4P => chorismate (M00022)
* Phenylalanine biosynthesis, chorismate => phenylpyruvate => phenylalanine (M00024)
* Tyrosine biosynthesis, chorismate => HPP => tyrosine (M00025)
